One subsystem of NT5008 (franciscozorrilla/melanie_screen_GEMs), a genome-scale metabolic model of an organism or community that the file does not name: 3 reactions and 1 gene.
The model file names no subsystems; reactions are grouped by the subsystem or pathway that their identifiers have in BiGG, VMH, KEGG or MetaCyc, so a group may be only a fragment of its pathway.

reaction | equation | compartment | EC | gene rule | PMID
R Propane 1 2 diol dehydratase | (R)-Propane-1,2-diol => H2O + Propanal | cytosol | - | - | -
Alcohol dehydrogenase Propanal | H+ + NADH + Propanal <=> NAD+ + 1-Propanol | cytosol | 1.1.1.202 | NZ_AAXG02000001_1_68 | -
Methylmalonate-semialdehyde dehydrogenase (propanol) | CoA + NAD+ + Propanal <=> H+ + NADH + Propanoyl-CoA | cytosol | 1.2.1.87 | - | -

Subsystem: 1 2 Propanediol Catabolism